Path2Models BMID000000141325: Valine, leucine and isoleucine degradation
Organism: Neosartorya fumigata (strain ATCC MYA-4609 / Af293 / CBS 101355 / FGSC A1100)
34 reactions and 46 genes.
The model assigns no subsystems; reactions are grouped by the KEGG pathway of their KEGG reaction, so a group may be only a fragment of its pathway. Arrows are two-way because the pipeline did not curate directions.

reaction | equation | compartment | EC | gene rule | PMID
succinyl-CoA:acetoacetate CoA-transferase | acetoacetate + succinyl-CoA(5-) <=> acetoacetyl-CoA(4-) + succinate(2-) | intracellular | 2.8.3.5 | AFUA_1G04120 or AFUA_3G04030 or AFUA_6G12250 | -
Acetyl-CoA:acetyl-CoA C-acetyltransferase | CoA + acetoacetyl-CoA(4-) <=> 2 acetyl-CoA(4-) | intracellular | 2.3.1.16, 2.3.1.9 | erg10 [AFUA_6G14200] or erg10B [AFUA_8G04000] | -
acetyl-CoA:acetoacetyl-CoA C-acetyltransferase (thioester-hydrolysing, carboxymethyl-forming) | H(+) + CoA + (3S)-3-hydroxy-3-methylglutaryl-CoA(5-) <=> acetoacetyl-CoA(4-) + H2O + acetyl-CoA(4-) | intracellular | 2.3.3.10, 4.1.3.5 | erg13 [AFUA_3G10660] or erg13A [AFUA_8G07210] | -
(S)-3-hydroxy-3-methylglutaryl-CoA acetoacetate-lyase (acetyl-CoA-forming) | acetoacetate + acetyl-CoA(4-) <=> (3S)-3-hydroxy-3-methylglutaryl-CoA(5-) | intracellular | 4.1.3.4 | AFUA_2G12450 or AFUA_7G01720 | -
(S)-3-Hydroxy-3-methylglutaryl-CoA hydro-lyase (trans-3-methylglutaconyl-CoA-forming) | H2O + 3-methylglutaconyl-CoA <=> (3S)-3-hydroxy-3-methylglutaryl-CoA(5-) | intracellular | 4.2.1.18 | AFUA_3G11480 | -
acetyl-CoA:propanoyl-CoA 2-C-acetyltransferase | CoA + 2-methylacetoacetyl-CoA(4-) <=> acetyl-CoA(4-) + propionyl-CoA(4-) | intracellular | 2.3.1.16, 2.3.1.9 | AFUA_2G11350 or AFUA_4G10950 or AFUA_7G04080 | -
(S)-Methylmalonate semialdehyde:NAD+ oxidoreductase (CoA-propanoylating) | CoA + NAD(+) + (S)-methylmalonate semialdehyde <=> NADH(2-) + CO(2) + propionyl-CoA(4-) | intracellular | 1.2.1.27 | AFUA_4G12870 | -
R07603 | 2 H(+) + (S)-3-methyl-2-oxovalerate + Thiamine diphosphate <=> CO(2) + 2-Methyl-1-hydroxybutyl-TPP | intracellular | 1.2.4.4 | AFUA_3G01450 or AFUA_6G08830 or AFUA_1G00490 or AFUA_2G02100 or AFUA_4G12010 | -
R07604 | H(+) + [Dihydrolipoyllysine-residue (2-methylpropanoyl)transferase] S-(2-methylbutanoyl)dihydrolipoyllysine + Thiamine diphosphate <=> 2-Methyl-1-hydroxybutyl-TPP + Enzyme N6-(lipoyl)lysine | intracellular | 1.2.4.4 | AFUA_3G01450 or AFUA_6G08830 or AFUA_1G00490 or AFUA_2G02100 or AFUA_4G12010 | -
enzyme N6-(dihydrolipoyl)lysine:NAD+ oxidoreductase | H(+) + NADH(2-) + Enzyme N6-(lipoyl)lysine <=> dihydrolipoylprotein + NAD(+) | intracellular | 1.8.1.4 | AFUA_2G02100 or AFUA_3G05370 or kgd1 [AFUA_4G11650] or AFUA_1G00490 or AFUA_3G01450 or AFUA_4G12010 or AFUA_6G08830 or AFUA_1G06960 or AFUA_2G04870 or AFUA_3G04170 or pdcA [AFUA_3G11070] or pdcC [AFUA_5G14810] or pdcB [AFUA_6G00750] or AFUA_7G05720 | -
(S)-2-methylbutanoyl-CoA:enzyme N6-(dihydrolipoyl)lysine S-(2-methylbutanoyl)transferase | dihydrolipoylprotein + 2-methylbutanoyl-CoA <=> CoA + [Dihydrolipoyllysine-residue (2-methylpropanoyl)transferase] S-(2-methylbutanoyl)dihydrolipoyllysine | intracellular | 2.3.1.168 | AFUA_1G00490 or AFUA_4G12010 or AFUA_2G02100 or AFUA_3G01450 or AFUA_6G08830 | -
2-methylpropanoyl-CoA:enzyme N6-(dihydrolipoyl)lysine S-(2-methylpropanoyl)transferase | dihydrolipoylprotein + isobutyryl-CoA <=> CoA + [Dihydrolipoyllysine-residue (2-methylpropanoyl)transferase] S-(2-methylpropanoyl)dihydrolipoyllysine | intracellular | 2.3.1.168 | AFUA_1G00490 or AFUA_4G12010 | -
R07600 | H(+) + [Dihydrolipoyllysine-residue (2-methylpropanoyl)transferase] S-(2-methylpropanoyl)dihydrolipoyllysine + Thiamine diphosphate <=> 2-Methyl-1-hydroxypropyl-TPP + Enzyme N6-(lipoyl)lysine | intracellular | 1.2.4.4 | AFUA_3G01450 or AFUA_6G08830 | -
R07599 | 2 H(+) + 3-methyl-2-oxobutanoate + Thiamine diphosphate <=> CO(2) + 2-Methyl-1-hydroxypropyl-TPP | intracellular | 1.2.4.4 | AFUA_3G01450 or AFUA_6G08830 | -
R07601 | 2 H(+) + 4-methyl-2-oxopentanoate + Thiamine diphosphate <=> CO(2) + 3-Methyl-1-hydroxybutyl-TPP | intracellular | 1.2.4.4 | AFUA_3G01450 or AFUA_6G08830 | -
R07602 | H(+) + [Dihydrolipoyllysine-residue (2-methylpropanoyl)transferase] S-(3-methylbutanoyl)dihydrolipoyllysine + Thiamine diphosphate <=> 3-Methyl-1-hydroxybutyl-TPP + Enzyme N6-(lipoyl)lysine | intracellular | 1.2.4.4 | AFUA_3G01450 or AFUA_6G08830 | -
3-methylbutanoyl-CoA:enzyme N6-(dihydrolipoyl)lysine S-(3-methylbutanoyl)transferase | dihydrolipoylprotein + isovaleryl-CoA <=> CoA + [Dihydrolipoyllysine-residue (2-methylpropanoyl)transferase] S-(3-methylbutanoyl)dihydrolipoyllysine | intracellular | 2.3.1.168 | AFUA_1G00490 or AFUA_4G12010 | -
(S)-Methylmalonate semialdehyde:NAD+ oxidoreductase | H2O + NAD(+) + (S)-methylmalonate semialdehyde <=> 2 H(+) + NADH(2-) + methylmalonate(2-) | intracellular | 1.2.1.3 | AFUA_2G00720 or aldA [AFUA_6G11430] or AFUA_7G01000 | -
3-Hydroxy-2-methylpropanoate:NAD+ oxidoreductase | 3-hydroxy-2-isobutyrate + NAD(+) <=> H(+) + NADH(2-) + (S)-methylmalonate semialdehyde | intracellular | 1.1.1.31, 1.1.1.35 | AFUA_3G09470 or AFUA_5G01250 or AFUA_5G10280 or AFUA_6G11020 | -
L-3-amino-isobutanoate:2-oxoglutarate aminotransferase | 2-oxoglutarate + (S)-3-aminoisobutyric acid zwitterion <=> L-glutamate + (S)-methylmalonate semialdehyde | intracellular | 2.6.1.22 | gatA [AFUA_5G06680] | -
L-Valine:2-oxoglutarate aminotransferase | 3-methyl-2-oxobutanoate + L-glutamate <=> L-valine zwitterion + 2-oxoglutarate | intracellular | 2.6.1.42, 2.6.1.6 | AFUA_1G01680 or AFUA_2G10420 or AFUA_4G06160 | -
L-Isoleucine:2-oxoglutarate aminotransferase | 2-oxoglutarate + L-isoleucine zwitterion <=> (S)-3-methyl-2-oxovalerate + L-glutamate | intracellular | 2.6.1.42, 2.6.1.67 | AFUA_1G01680 or AFUA_2G10420 or AFUA_4G06160 | -
L-Isoleucine:oxygen oxidoreductase (deaminating) | H2O + L-isoleucine zwitterion + dioxygen <=> NH4(+) + hydrogen peroxide + (S)-3-methyl-2-oxovalerate | intracellular | 1.4.3.2 | AFUA_1G01680 or AFUA_2G10420 or AFUA_4G06160 | -
L-leucine:NAD+ oxidoreductase (deaminating) | H(+) + NADH(2-) + NH4(+) + 4-methyl-2-oxopentanoate <=> L-leucine zwitterion + H2O + NAD(+) | intracellular | 1.4.1.9 | AFUA_1G01680 or AFUA_2G10420 or AFUA_4G06160 | -
L-Leucine:2-oxoglutarate aminotransferase | 4-methyl-2-oxopentanoate + L-glutamate <=> L-leucine zwitterion + 2-oxoglutarate | intracellular | 2.6.1.42, 2.6.1.6, 2.6.1.67 | AFUA_1G01680 or AFUA_2G10420 or AFUA_4G06160 | -
L-Valine:NAD+ oxidoreductase(deaminating) | H(+) + NADH(2-) + NH4(+) + 3-methyl-2-oxobutanoate <=> L-valine zwitterion + H2O + NAD(+) | intracellular | 1.4.1.23, 1.4.1.9 | AFUA_1G01680 or AFUA_2G10420 or AFUA_4G06160 | -
3-Methylcrotonoyl-CoA:carbon-dioxide ligase (ADP-forming) | H(+) + ADP + phosphate + 3-methylglutaconyl-CoA <=> ATP + 3-methylbut-2-enoyl-CoA + bicarbonate | intracellular | 6.4.1.4 | mccA [AFUA_5G08910] or AFUA_5G08940 | -
3-Hydroxyisopentyl-CoA hydro-lyase | H2O + 3-methylbut-2-enoyl-CoA <=> 3-hydroxyisovaleryl-CoA | intracellular | 4.2.1.17 | echA [AFUA_2G10920] | -
3-methylbutanoyl-CoA:(acceptor) 2,3-oxidoreductase | H(+) + isovaleryl-CoA + FAD <=> H(+) + FADH2 + 3-methylbut-2-enoyl-CoA | intracellular | 1.3.8.4, 1.3.8.7, 1.3.99.10, 1.3.99.3 | AFUA_5G08930 or AFUA_5G06500 or AFUA_7G06510 | -
(2S,3S)-3-Hydroxy-2-methylbutanoyl-CoA hydro-liase | H2O + 2-methylbut-2-enoyl-CoA <=> (2S,3S)-3-hydroxy-2-methylbutanoyl-CoA(4-) | intracellular | 4.2.1.17 | echA [AFUA_2G10920] | -
(S)-3-Hydroxyisobutyryl-CoA hydro-lyase | H2O + methacrylyl-CoA <=> (S)-3-hydroxyisobutyryl-CoA | intracellular | 4.2.1.17 | echA [AFUA_2G10920] | -
(S)-3-Hydroxyisobutyryl-CoA hydrolase | H2O + (S)-3-hydroxyisobutyryl-CoA <=> H(+) + CoA + 3-hydroxy-2-isobutyrate | intracellular | 3.1.2.4 | AFUA_5G12790 | -
2-methylpropanoyl-CoA:(acceptor) 2,3-oxidoreductase | AH2 + methacrylyl-CoA <=> isobutyryl-CoA + an oxidized electron acceptor | intracellular | 1.3.8.1, 1.3.8.7, 1.3.99.-, 1.3.99.12 | AFUA_5G06500 or AFUA_7G06510 | -
(S)-2-methylbutanoyl-CoA:acceptor 2,3-oxidoreductase | AH2 + 2-methylbut-2-enoyl-CoA <=> 2-methylbutanoyl-CoA + an oxidized electron acceptor | intracellular | 1.3.8.1, 1.3.8.7, 1.3.99.12, 1.3.99.2, 1.3.99.3 | AFUA_5G06500 or AFUA_7G06510 | -

Genes: AFUA_2G02100, AFUA_3G05370, kgd1, AFUA_1G00490, AFUA_3G01450, AFUA_4G12010, AFUA_6G08830, AFUA_1G06960, AFUA_2G04870, AFUA_3G04170, pdcA, pdcC, pdcB, AFUA_7G05720, erg10, erg10B, erg13, erg13A, AFUA_2G12450, AFUA_7G01720, AFUA_1G04120, AFUA_3G04030, AFUA_6G12250, AFUA_3G11480, mccA, AFUA_5G08940, echA, AFUA_5G08930, AFUA_5G06500, AFUA_7G06510, AFUA_1G01680, AFUA_2G10420, AFUA_4G06160, AFUA_2G11350, AFUA_4G10950, AFUA_7G04080, AFUA_2G00720, aldA, AFUA_7G01000, AFUA_4G12870, gatA, AFUA_3G09470, AFUA_5G01250, AFUA_5G10280, AFUA_6G11020, AFUA_5G12790